Protein export - Clostridium pasteurianum BC1
KEGG pathway cpas03060
Organism: Clostridium pasteurianum BC1 (Prokaryotes > Bacteria > Clostridia > Clostridium)
Genes are placed on KEGG's reference pathway by orthology. The organism may not use every step.
Class: Genetic Information Processing > Folding, sorting and degradation

The protein export is the active transport of proteins from the cytoplasm to the exterior of the cell, or to the periplasmic compartment in Gram-negative bacteria. The sec dependent pathway is the general protein export system that transports newly synthesized proteins into or across the cell membrane. The translocation channel is formed from a conserved trimeric membrane protein complex, called the Sec61/SecY complex. The twin-arginine translocation (Tat) pathway is another protein transport system that transports folded proteins in bacteria, archaea, and chloroplasts. Many Tat systems comprise three functionally different membrane proteins, TatA, TatB, and TatC, but TatA and TatE seem to have overlapping functions, with TatA having by far the more important role.

## Genes
Clopa_4492: preprotein translocase, SecY subunit [K03076]
Clopa_4527: preprotein translocase, SecE subunit [K03073]
Clopa_3631: protein translocase, SecG subunit [K03075]
Clopa_2328: protein-export membrane protein, SecD/SecF family [K03072]
Clopa_2329: protein-export membrane protein SecF [K03074]
Clopa_2324: preprotein translocase, YajC subunit [K03210]
Clopa_4908: preprotein translocase subunit YidC [K03217]
Clopa_4358: preprotein translocase, SecA subunit [K03070; EC 7.4.2.8]
Clopa_2480: signal recognition particle protein [K03106; EC 3.6.5.4]
Clopa_0102: Bacterial signal recognition particle RNA [K01983]
Clopa_2478: signal recognition particle-docking protein FtsY [K03110]
Clopa_0614: arsenite-activated ATPase ArsA [K01551; EC 7.3.2.7, 7.3.-.-]
Clopa_0039: twin arginine-targeting protein translocase, TatA/E family [K03116]
Clopa_1737: twin arginine-targeting protein translocase, TatA/E family [K03116]
Clopa_1983: twin arginine-targeting protein translocase, TatA/E family [K03116]
Clopa_4247: Sec-independent protein secretion pathway component [K03116]
Clopa_4246: twin arginine-targeting protein translocase TatB [K03117]
Clopa_0040: Sec-independent protein secretion pathway component TatC [K03118]
Clopa_1738: Sec-independent protein secretion pathway component TatC [K03118]
Clopa_1739: twin arginine targeting protein translocase subunit TatC [K03118]
Clopa_1984: Sec-independent protein secretion pathway component TatC [K03118]
Clopa_1985: twin arginine targeting protein translocase subunit TatC [K03118]
Clopa_4248: twin arginine targeting protein translocase subunit TatC [K03118]
Clopa_0164: signal peptidase I [K03100; EC 3.4.21.89]
Clopa_1702: signal peptidase I [K03100; EC 3.4.21.89]
Clopa_2379: signal peptidase I [K03100; EC 3.4.21.89]
Clopa_2486: signal peptidase I [K03100; EC 3.4.21.89]
Clopa_2882: lipoprotein signal peptidase [K03101; EC 3.4.23.36]
